One subsystem of 1095685.4 (emmamglass/PATHGENN), a genome-scale metabolic model of Neisseria meningitidis M7124: 3 reactions and 3 genes.
The model file names no subsystems; reactions are grouped by the subsystem or pathway that their identifiers have in BiGG, VMH, KEGG or MetaCyc, so a group may be only a fragment of its pathway.
Identifiers like ccz:CCALI_00632 are KEGG genes, often of other species, which seem to stand in for this genome's matching genes.

reaction | equation | compartment | EC | gene rule | PMID
rxn04448 | AminoDHS => AHBA + H2O + H+ | cytosol | 4.2.1.144 | ccz:CCALI_00632 | -
1-deoxy-1-imino-D-erythrose 4-phosphate synthase | Aminofructose 6-phosphate + ribose-5-phosphate <=> Iminoerythrose 4-phosphate + Sedoheptulose7-phosphate | cytosol | 2.2.1.1 | nmp:NMBB_1097 | -
R09854 | Isobutyryl-CoA + N-desmethyl-4,5-desepoxy-maytansinol <=> N-demethyl--4,5-desepoxy-ansamitocin P-3 + CoA | cytosol | - | apre:CNX65_16235 | -

Genes: ccz:CCALI_00632, nmp:NMBB_1097, apre:CNX65_16235

Subsystem: Biosynthesis of ansamycins